A KEGG organism pathway
Organism: Staphylococcus aureus subsp. aureus LGA251 (MRSA) (Prokaryotes > Bacteria > Bacilli > Staphylococcus)
The steps and any description are KEGG's general ones. This genome's genes are matched to them by orthology.

Reaction sequence 1:
1. D-Fructose 6-phosphate => D-Glucosamine 6-phosphate. L-Glutamine + D-Fructose 6-phosphate <=> L-Glutamate + D-Glucosamine 6-phosphate (R00768, EC 2.6.1.16). Catalysed by glutamine---fructose-6-phosphate transaminase (isomerizing): glmS (SARLGA251_19510).
2. D-Glucosamine 6-phosphate <=> alpha-D-Glucosamine 1-phosphate. alpha-D-Glucosamine 1-phosphate <=> D-Glucosamine 6-phosphate (R02060, EC 5.4.2.10). Catalysed by phosphoglucosamine mutase: SARLGA251_19570.
3. alpha-D-Glucosamine 1-phosphate => N-Acetyl-alpha-D-glucosamine 1-phosphate. Acetyl-CoA + alpha-D-Glucosamine 1-phosphate <=> CoA + N-Acetyl-alpha-D-glucosamine 1-phosphate (R05332, EC 2.3.1.157). Catalysed by bifunctional UDP-N-acetylglucosamine pyrophosphorylase / glucosamine-1-phosphate N-acetyltransferase: gcaD (SARLGA251_04330).
4. N-Acetyl-alpha-D-glucosamine 1-phosphate => UDP-N-acetyl-alpha-D-glucosamine. UTP + N-Acetyl-alpha-D-glucosamine 1-phosphate <=> Diphosphate + UDP-N-acetyl-alpha-D-glucosamine (R00416, EC 2.7.7.23). Catalysed by bifunctional UDP-N-acetylglucosamine pyrophosphorylase / glucosamine-1-phosphate N-acetyltransferase: gcaD.
5. UDP-N-acetyl-alpha-D-glucosamine => UDP-N-acetyl-3-(1-carboxyvinyl)-D-glucosamine. Phosphoenolpyruvate + UDP-N-acetyl-alpha-D-glucosamine <=> UDP-N-acetyl-3-(1-carboxyvinyl)-D-glucosamine + Orthophosphate (R00660, EC 2.5.1.7). Catalysed by UDP-N-acetylglucosamine 1-carboxyvinyltransferase: murA1 (SARLGA251_19010), murA2 (SARLGA251_19250).
6. UDP-N-acetyl-3-(1-carboxyvinyl)-D-glucosamine => UDP-N-acetylmuramate. UDP-N-acetylmuramate + NAD+ <=> UDP-N-acetyl-3-(1-carboxyvinyl)-D-glucosamine + NADH + H+ (R03191, EC 1.3.1.98). Catalysed by UDP-N-acetylmuramate dehydrogenase: murB (SARLGA251_06710). Alternatively: UDP-N-acetylmuramate + NADP+ <=> UDP-N-acetyl-3-(1-carboxyvinyl)-D-glucosamine + NADPH + H+ (R03192, EC 1.3.1.98). Catalysed by UDP-N-acetylmuramate dehydrogenase: murB.

Reaction sequence 2:
1. alpha-D-Glucose => alpha-D-Glucose 6-phosphate. ATP + alpha-D-Glucose <=> ADP + alpha-D-Glucose 6-phosphate (R01786, EC 2.7.1.2). Catalysed by glucokinase: glkA (SARLGA251_14530).
2. alpha-D-Glucose 6-phosphate <=> D-Glucose 1-phosphate. D-Glucose 1-phosphate <=> alpha-D-Glucose 6-phosphate (R00959, EC 5.4.2.2). Catalysed by phosphoglucomutase: SARLGA251_22720.
3. D-Glucose 1-phosphate <=> UDP-glucose. UTP + D-Glucose 1-phosphate <=> Diphosphate + UDP-glucose (R00289, EC 2.7.7.9). Catalysed by UTP--glucose-1-phosphate uridylyltransferase: gtaB (SARLGA251_22750).

Further reactions:
  D-Fructose 6-phosphate <=> D-Mannose 6-phosphate. D-Mannose 6-phosphate <=> D-Fructose 6-phosphate (R00772, EC 5.3.1.8). Catalysed by mannose-6-phosphate isomerase: SARLGA251_19440, pmi (SARLGA251_24140).
  UDP-glucose <=> UDP-alpha-D-galactose (R00291, EC 5.1.3.2). Catalysed by UDP-glucose 4-epimerase: SARLGA251_01030.
  D-Glucosamine 6-phosphate => D-Fructose 6-phosphate. D-Glucosamine 6-phosphate + H2O <=> D-Fructose 6-phosphate + Ammonia (R00765, EC 3.5.99.6). Catalysed by glucosamine-6-phosphate deaminase: SARLGA251_05050.
  UDP-N-acetyl-alpha-D-glucosamine <=> UDP-N-acetyl-D-mannosamine (R00420, EC 5.1.3.14). Catalysed by UDP-N-acetylglucosamine 2-epimerase (non-hydrolysing): capP (SARLGA251_01380), mnaA (SARLGA251_19120).
  N-Acetyl-D-mannosamine 6-phosphate <=> N-Acetyl-D-glucosamine 6-phosphate. N-Acetyl-D-glucosamine 6-phosphate <=> N-Acetyl-D-mannosamine 6-phosphate (R02087, EC 5.1.3.9). Catalysed by N-acylglucosamine-6-phosphate 2-epimerase: nanE (SARLGA251_02800).
  N-Acetyl-D-glucosamine 6-phosphate => D-Glucosamine 6-phosphate. N-Acetyl-D-glucosamine 6-phosphate + H2O <=> D-Glucosamine 6-phosphate + Acetate (R02059, EC 3.5.1.25). Catalysed by N-acetylglucosamine-6-phosphate deacetylase: SARLGA251_06340.
  N-Acetyl-D-glucosamine => N-Acetyl-D-glucosamine 6-phosphate. Protein N(pi)-phospho-L-histidine + N-Acetyl-D-glucosamine <=> Protein histidine + N-Acetyl-D-glucosamine 6-phosphate (R05199, EC 2.7.1.193). Catalysed by sugar PTS system EIIA component: SARLGA251_13380; N-acetylglucosamine PTS system EIICBA or EIICB component: SARLGA251_16160.
  N-Acetylmuramic acid 6-phosphate <=> N-Acetyl-D-glucosamine 6-phosphate. (R)-Lactate + N-Acetyl-D-glucosamine 6-phosphate <=> N-Acetylmuramic acid 6-phosphate + H2O (R08555, EC 4.2.1.126). Catalysed by N-acetylmuramic acid 6-phosphate etherase: SARLGA251_01620.
  N-Acetylmuramate => N-Acetylmuramic acid 6-phosphate. N-Acetylmuramate + Protein N(pi)-phospho-L-histidine <=> N-Acetylmuramic acid 6-phosphate + Protein histidine (R08559, EC 2.7.1.192). Catalysed by sugar PTS system EIIA component: SARLGA251_13380.
  alpha-D-Glucose 6-phosphate <=> beta-D-Fructose 6-phosphate (R02740, EC 5.3.1.9). Catalysed by glucose-6-phosphate isomerase: SARLGA251_08800.
  alpha-D-Glucose 6-phosphate <=> D-Fructose 6-phosphate (R13199, EC 5.3.1.9). Catalysed by glucose-6-phosphate isomerase: SARLGA251_08800.
  D-Fructose => D-Fructose 6-phosphate. ATP + D-Fructose <=> ADP + D-Fructose 6-phosphate (R00760, EC 2.7.1.4). Catalysed by fructokinase: SARLGA251_18420.
  D-Glucose => alpha-D-Glucose 6-phosphate. Protein N(pi)-phospho-L-histidine + D-Glucose <=> Protein histidine + alpha-D-Glucose 6-phosphate (R02738, EC 2.7.1.199). Catalysed by sugar PTS system EIIA component: SARLGA251_13380; maltose/glucose PTS system EIICB component: SARLGA251_02060; glucose PTS system EIICBA or EIICB component: glcA (SARLGA251_01600), glcB (SARLGA251_23130).

This pathway is Amino sugar and nucleotide sugar metabolism - Staphylococcus aureus subsp. aureus LGA251 (MRSA).
KEGG pathway suf00520
Class: Metabolism > Glycan biosynthesis and metabolism

Modules complete in this genome:
  UDP-Glc biosynthesis, Glc => UDP-Glc (M00549)
  UDP-GlcNAc biosynthesis, prokaryotes, Fru-6P => UDP-GlcNAc (M00909)
  UDP-MurNAc biosynthesis, Fru-6P => UDP-MurNAc (M00995)
